SRR9206252.asm1 (Gibbons-Lab/2021_microbiome_course_data): Valine, leucine, and isoleucine metabolism
Organism: an organism or community that the file does not name
22 reactions and 23 genes.
The model file names no subsystems; reactions are grouped by the subsystem or pathway that their identifiers have in BiGG, VMH, KEGG or MetaCyc, so a group may be only a fragment of its pathway.

- L-Alanine + (S)-Methylmalonate semialdehyde <-> L-3-Amino-isobutanoate + Pyruvate in the cytosol. L 3 aminoisobutyrate transaminase, encoded by k141_155_76.
- 2-Oxobutanoate + H+ + Pyruvate -> (S)-2-Aceto-2-hydroxybutanoate + CO2 in the cytosol. 2-aceto-2-hydroxybutanoate synthase (EC 2.2.1.6), encoded by k141_100_93 or k141_122_75 or k141_77_41 or (k141_100_93 and k141_65_158) or (k141_122_75 and k141_65_158).
- (S)-2-Aceto-2-hydroxybutanoate + H+ + NADPH <-> (R)-2,3-Dihydroxy-3-methylpentanoate + NADP+ in the cytosol. Ketol-acid reductoisomerase (2-Acetolactate) (EC 1.1.1.86), encoded by k141_100_96.
- (R)-2,3-Dihydroxy-3-methylpentanoate -> (S)-3-Methyl-2-oxopentanoate + H2O in the cytosol. Dihydroxy-acid dehydratase (2,3-dihydroxy-3-methylpentanoate) (EC 4.2.1.9), encoded by k141_100_92.
- 2-Oxoglutarate + L-Isoleucine <-> (S)-3-Methyl-2-oxopentanoate + L-Glutamate in the cytosol. Isoleucine transaminase (EC 2.6.1.42), encoded by k141_47_17.
- 2-Oxoglutarate + L-Leucine <-> 4-Methyl-2-oxopentanoate + L-Glutamate in the cytosol. Leucine transaminase (EC 2.6.1.42, 2.6.1.6, 2.6.1.67), encoded by k141_47_17.
- 4-Methyl-2-oxopentanoate + L-Glutamate -> 2-Oxoglutarate + L-Leucine in the cytosol. Leucine transaminase (irreversible) (EC 2.6.1.42, 2.6.1.6, 2.6.1.67), encoded by k141_47_58.
- 2-Oxoglutarate + L-Valine <-> 3-Methyl-2-oxobutanoate + L-Glutamate in the cytosol. Valine transaminase (EC 2.6.1.42, 2.6.1.6), encoded by k141_158_9 or k141_47_17.
- 3-Methyl-2-oxobutanoate + Acetyl-CoA + H2O -> 3-Carboxy-3-hydroxy-4-methylpentanoate + CoA + H+ in the cytosol. 2-isopropylmalate synthase (EC 2.3.3.13), encoded by k141_122_109 or k141_122_112.
- 2-Isopropylmaleate + H2O <-> 3-Carboxy-3-hydroxy-4-methylpentanoate in the cytosol. 2-isopropylmalate hydratase (EC 4.2.1.33), encoded by k141_122_110 or k141_122_111 or (k141_122_110 and k141_122_111).
- 3-Methyl-2-oxobutanoate + L-Alanine <-> Pyruvate + L-Valine in the cytosol. Valine-pyruvate aminotransferase (EC 2.6.1.66), encoded by k141_119_32 or k141_31_23.
- H+ + 2 Pyruvate -> (S)-2-Acetolactate + CO2 in the cytosol. Acetolactate synthase (EC 2.2.1.6), encoded by k141_100_93 or k141_122_75 or k141_77_41 or (k141_100_93 and k141_65_158) or (k141_122_75 and k141_65_158).
- (R)-2,3-Dihydroxy-3-methylbutanoate + NADP+ <-> (S)-2-Acetolactate + H+ + NADPH in the cytosol. Ketol-acid reductoisomerase (2,3-dihydroxy-3-methylbutanoate) (EC 1.1.1.383, 1.1.1.86), encoded by k141_100_96.
- (R)-2,3-Dihydroxy-3-methylbutanoate -> 3-Methyl-2-oxobutanoate + H2O in the cytosol. Dihydroxy-acid dehydratase (2,3-dihydroxy-3-methylbutanoate) (EC 4.2.1.9), encoded by k141_100_92.
- 2 methylbutyraldehyde + NADH <-> H+ + Isobutanol + NAD+ in the cytosol. IBHH, encoded by k141_45_30.
- 3-Carboxy-2-hydroxy-4-methylpentanoate + NAD+ -> 3-Carboxy-4-methyl-2-oxopentanoate + H+ + NADH in the cytosol. 3-isopropylmalate dehydrogenase (EC 1.1.1.85), encoded by k141_100_100 or k141_122_108.
- 3-Carboxy-4-methyl-2-oxopentanoate + H+ -> 4-Methyl-2-oxopentanoate + CO2 in the cytosol. 2-Oxo-4-methyl-3-carboxypentanoate decarboxylation (EC 1.1.1.85), encoded by k141_100_100 or k141_122_108 (can also be spontaneous).
- 3-Carboxy-2-hydroxy-4-methylpentanoate <-> 2-Isopropylmaleate + H2O in the cytosol. 3-isopropylmalate dehydratase (EC 4.2.1.33), encoded by k141_122_110 or k141_122_111 or (k141_122_110 and k141_122_111).
- 3-Methylbutanoic acid + ATP + CoA -> AMP + Isovaleryl-CoA + Diphosphate in the cytosol. Isovaleryl CoA synthetase, encoded by k141_95_19.
- FAD + 2-methylbutanoyl-CoA -> Trans-2-Methylbut-2-enoyl-CoA + FADH2 + 4 H+ in the cytosol. MB2CFO, encoded by k141_122_64.
- L-Threonine -> 2-Oxobutanoate + Ammonium in the cytosol. L-threonine deaminase (EC 4.3.1.19), encoded by k141_100_93 or k141_57_136 or k141_65_69.
- 2-Oxobutanoate + Hydroxy ethyl Thiamin diphosphate -> (S)-2-Aceto-2-hydroxybutanoate + Thiamine diphosphate in the cytosol. Isoleucine biosynthesi step i, encoded by k141_100_93.